Xylene degradation in Thioalkalimicrobium cyclicum (strain DSM 14477 / JCM 11371 / ALM1)
Subsystem of Path2Models BMID000000141408, a genome-scale metabolic model of Thioalkalimicrobium cyclicum (strain DSM 14477 / JCM 11371 / ALM1). It holds 2 reactions and 1 gene.
The model assigns no subsystems; reactions are grouped by the KEGG pathway of their KEGG reaction, so a group may be only a fragment of its pathway. Arrows are two-way because the pipeline did not curate directions.

1. 4-hydroxy-2-oxopentanoate pyruvate-lyase (acetaldehyde-forming), EC 4.1.3.39
   pyruvate + acetaldehyde ⇌ 4-hydroxy-2-oxopentanoate  (intracellular)
   Genes: Thicy_0923
   KEGG R00750

2. R05298, EC 4.1.3.-, 4.1.3.39
   pyruvate + propanal ⇌ 4-hydroxy-2-oxohexanoate  (intracellular)
   Genes: Thicy_0923
   KEGG R05298